Biosynthesis of siderophore group nonribosomal peptides - Xanthomonas citri pv. citri mf20
KEGG pathway xcf01053
Organism: Xanthomonas citri pv. citri mf20 (Prokaryotes > Bacteria > other Gammaproteobacteria > Xanthomonas)
Derived from the reference map by orthology, which does not show that the pathway is active here.
Class: Metabolism > Metabolism of terpenoids and polyketides

[Reactions]
2,3-Dihydroxybenzoate => Enterochelin. 6 ATP + 3 2,3-Dihydroxybenzoate + 3 L-Serine <=> Enterochelin + 6 AMP + 6 Diphosphate (R07644, EC 6.3.2.14). Catalysed by L-serine---[L-seryl-carrier protein] ligase: J172_04091.

[Compounds on the reference map, across all species]
Citrate; 2,3-Dihydroxybenzoate; 3,4-Dihydroxybenzoate; Chorismate; Spermidine; Salicylate; Isochorismate; 3-Dehydroshikimate; (2S,3S)-2,3-Dihydro-2,3-dihydroxybenzoate; Enterochelin; Vibriobactin; Pyochelin; Yersiniabactin; Mycobactin S; Corynebactin; Myxochelin A; Myxochelin B; 3,4-Dihydroxybenzoyl-[aryl-carrier protein]; (3,4-Dihydroxybenzoyl)adenylate; N-Citryl-spermidine; N1-(3,4-Dihydroxybenzoyl)-N8-citryl spermidine; N8,N'8-Citryl-bis(spermidine); N1-(3,4-Dihydroxybenzoyl)-N8,N'8-citryl-bis(spermidine); Petrobactin

[Related pathways]
Phenylalanine, tyrosine and tryptophan biosynthesis
